Methane metabolism in [Clostridium] sp. CAG:1024 (metagenomic species pangenome msp_0720)
Subsystem of Gut microbiome atlas model msp_0720, a genome-scale metabolic model of [Clostridium] sp. CAG:1024 (metagenomic species pangenome msp_0720). It holds 6 reactions.
The model file names no subsystems; reactions are grouped by the subsystem or pathway that their identifiers have in BiGG, VMH, KEGG or MetaCyc, so a group may be only a fragment of its pathway.

1. ATP:D-fructose-6-phosphate 1-phosphotransferase, EC 2.7.1.11
   ATP + D-fructose-6-phosphate -> ADP + D-fructose-1,6-bisphosphate  (cytosol)

2. D-Fructose-1,6-bisphosphate D-glyceraldehyde-3-phosphate-lyase, EC 4.1.2.13
   D-fructose-1,6-bisphosphate <-> Glycerone-phosphate + Glyceraldehyde3-phosphate  (cytosol)

3. carbon-monoxide,water:ferredoxin oxidoreductase, EC 1.2.7.4
   H2O + CO + Oxidizedferredoxin <-> CO2 + 3 H+ + Reducedferredoxin  (cytosol)

4. rxn07849, EC 1.2.99.5
   H2O + Formylmethanofuran <-> Formate + Methanofuran  (cytosol)

5. rxn11858, EC 4.1.3.-
   H2O + Acetyl-CoA + 2-Oxoadipate -> CoA + H+ + (R)-(homo)2citrate  (cytosol)

6. rxn11859, EC 4.1.3.-
   H2O + Acetyl-CoA + 2-Oxopimelate -> CoA + H+ + (R)-(homo)3citrate  (cytosol)